184870.0 (lanl/friendlyNets): Starch and sucrose metabolism
Organism: Varibaculum cambriense
8 reactions and 7 genes.
The model file names no subsystems; reactions are grouped by the subsystem or pathway that their identifiers have in BiGG, VMH, KEGG or MetaCyc, so a group may be only a fragment of its pathway.

1. maltose glucohydrolase (rxn00022_c0), EC 3.2.1.20
   H2O + Maltose -> 2 D-Glucose  (cytosol)
   Genes: WP_101929188.1

2. Amylomaltase (maltotetraose) (rxn08127_c0), EC 2.4.1.25, 2.4.1.8, 3.2.1.20
   Maltose + Maltotetraose <-> D-Glucose + Maltopentaose  (cytosol)
   Genes: WP_101930583.1

3. Maltose:phosphate 1-beta-D-glucosyltransferase (rxn01132_c0), EC 2.4.1.8
   Phosphate + Maltose <-> beta-D-Glucose 1-phosphate + D-Glucose  (cytosol)
   Genes: WP_101929189.1

4. Amylomaltase (maltopentaose) (rxn08128_c0), EC 2.4.1.25, 2.4.1.8, 3.2.1.20
   Maltose + Maltopentaose <-> Maltohexaose + D-Glucose  (cytosol)
   Genes: WP_101930583.1

5. Amylomaltase (maltotriose) (rxn08126_c0), EC 2.4.1.25, 2.4.1.8, 3.2.1.20
   Amylotriose + Maltose <-> D-Glucose + Maltotetraose  (cytosol)
   Genes: WP_101930583.1

6. Maltose alpha-D-glucosylmutase (rxn01134_c0), EC 5.4.99.16
   Maltose <-> TRHL  (cytosol)
   Genes: WP_257876347.1 or WP_180773346.1

7. ATP:alpha-D-glucose-1-phosphate adenylyltransferase (rxn00695_c0), EC 2.7.7.27
   ATP + Glucose-1-phosphate -> ADPglucose + PPi  (cytosol)
   Genes: WP_101929733.1

8. cellobiose glucohydrolase (rxn00222_c0), EC 3.2.1.21, 3.2.1.74
   CELB + H2O -> 2 D-Glucose  (cytosol)
   Genes: WP_101930624.1